AGORA2 Acinetobacter calcoaceticus ANC 3811: Glyoxylate and dicarboxylate metabolism
Organism: Acinetobacter calcoaceticus ANC 3811
12 reactions and 19 genes.

- Formamide + H2O -> Formate + Ammonium in the cytosol. formamidase (EC 3.5.1.49), no gene assigned.
- Formate + NAD+ -> CO2 + NADH in the cytosol. Formate Dehydrogenase (EC 1.2.1.2), encoded by F935_RS01600 or F935_RS01605. Rhea 15988; KEGG R00519; MetaNetX MNXR99475.
- CO2 + glycolaldehyde -> H+ + 3-hydroxypyruvate in the cytosol. Glycoaldehyde:CO2 ligase (EC 4.1.1.40), encoded by F935_RS05350 or F935_RS02795 or WP_005306044.1. MetaNetX MNXR3013.
- 3-hydroxypyruvate <-> 2-Hydroxy-3-oxopropanoate in the cytosol. hydroxypyruvate isomerase (EC 5.3.1.22), encoded by F935_RS12485. MetaNetX MNXR3014.
- 2-Hydroxy-3-oxopropanoate + H+ + NADH -> D-glycerate + NAD+ in the cytosol. tartronate semialdehyde reductase irreversible, encoded by F935_RS12480 or F935_RS12480.
- 2-Hydroxy-3-oxopropanoate + H+ + NADPH <-> D-glycerate + NADP+ in the cytosol. tartronate semialdehyde reductase, NADP (EC 1.1.1.60), encoded by F935_RS12480 or F935_RS12480. MetaNetX MNXR6034.
- Oxidized ferredoxin + 2 L-glutamate <-> 2-Oxoglutarate + Reduced ferredoxin + L-glutamine in the cytosol. glu-L[c]:ferredoxin oxidoreductase (transaminating) (EC 1.4.7.1), encoded by 1217690.3.903_5.peg. MetaNetX MNXR35431.
- CoA + H+ + L-malate <-> Acetyl-CoA + glyoxylate + H2O in the cytosol. Glyoxylate synthase, reversible (EC 2.3.3.9), encoded by 1217690.3.1406_45.peg. MetaNetX MNXR3388.
- glyoxylate + H2O + NAD+ -> 2 H+ + NADH + oxalate(2-) in the cytosol. Glyoxylate Oxidase, encoded by F935_RS02380 or WP_016137758.1 or F935_RS04175 or F935_RS10035 or F935_RS10730 or F935_RS09900. MetaNetX MNXR100304.
- glyoxylate + H+ + NADH -> glycolate + NAD+ in the cytosol. Glycolate dehydrogenase (NAD) (EC 1.1.1.26), encoded by (F935_RS03245 and F935_RS03245) or F935_RS03245. MetaNetX MNXR2759.
- glyoxylate + H+ + NADPH -> glycolate + NADP+ in the cytosol. Glycolate Dehydrogenase (NADP) (EC 1.1.1.79), encoded by F935_RS03245 and F935_RS03245. Rhea 10995; KEGG R00465; MetaNetX MNXR100332.
- 2-phosphonatoglycolate(3-) + H2O -> glycolate + phosphate in the cytosol. Phosphoglycolate Phosphatase (EC 3.1.3.18), encoded by F935_RS13965 or WP_016139686.1 or F935_RS11455. MetaNetX MNXR4193.

Genes: F935_RS01600, F935_RS01605, F935_RS05350, F935_RS02795, WP_005306044.1, 1217690.3.903_5.peg, F935_RS02380, WP_016137758.1, F935_RS04175, F935_RS10035, F935_RS10730, F935_RS09900, 1217690.3.1406_45.peg, F935_RS03245, F935_RS12485, F935_RS13965, WP_016139686.1, F935_RS11455, F935_RS12480